SRR9219898.asm1 (Gibbons-Lab/2021_microbiome_course_data): Carbohydrates and related molecules
Organism: an organism or community that the file does not name
16 reactions and 13 genes.
The model file names no subsystems; reactions are grouped by the subsystem or pathway that their identifiers have in BiGG, VMH, KEGG or MetaCyc, so a group may be only a fragment of its pathway.

- H2O + NAD+ + Propanal -> 2 H+ + NADH + Propionate (n-C3:0) in the cytosol. Aldehyde dehydrogenase  propanal  NAD, encoded by k141_211_13. MetaNetX MNXR95751.
- Aminoacetaldehyde C2H5NO + H2O + NAD+ -> Glycine + 2 H+ + NADH in the cytosol. Aldehyde dehydrogenase  aminoacetaldehyde  NAD, encoded by k141_211_13. MetaNetX MNXR95752.
- H2O + NAD+ + Pentanal -> 2 H+ + NADH + Pentanoate in the cytosol. Aldehyde dehydrogenase  pentanal  NAD (EC 1.2.1.19, 1.2.1.24, 1.2.1.3), encoded by k141_211_13. MetaNetX MNXR95757.
- H2O + Hexanal + NAD+ -> 2 H+ + Hexanoate (n-C6:0) + NADH in the cytosol. Aldehyde dehydrogenase  hexanal  NAD (EC 1.2.1.3, 1.2.1.36, 1.2.1.48, 1.2.1.5), encoded by k141_211_13. MetaNetX MNXR95758.
- Cellobiose + H2O -> 2 D-Glucose in the extracellular space. Beta glucosidase  cellobiose (EC 3.2.1.21, 3.2.1.74), encoded by k141_133_38 or k141_215_8. KEGG R00306, R06104; MetaNetX MNXR96241.
- H2O + Alpha Methyl D glucoside -> D-Glucose + Methanol in the extracellular space. Beta glucosidase  methyl alpha D glucoside (EC 3.2.1.21), encoded by k141_215_8. MetaNetX MNXR142673.
- H2O + Beta Methylglucoside -> D-Glucose + Methanol in the extracellular space. Beta glucosidase (EC 3.2.1.21), encoded by k141_215_8. MetaNetX MNXR96248.
- D Galactarate -> 5 Dehydro 4 deoxy D glucarate + H2O in the cytosol. Galactarate dehydratase (EC 4.2.1.42), encoded by k141_200_20. Rhea 16005, 16006; KEGG R05608; MetaNetX MNXR99955.
- 5 Dehydro 4 deoxy D glucarate -> 2 Hydroxy 3 oxopropanoate + Pyruvate in the cytosol. 5 dehydro 4 deoxyglucarate aldolase (EC 4.1.2.20), no gene assigned. Rhea 27726, 27727; KEGG R02754; MetaNetX MNXR100219.
- (R)-Glycerate + NAD+ <-> 2 Hydroxy 3 oxopropanoate + H+ + NADH in the cytosol. 2 hydroxy 3 oxopropionate reductase  NAD (EC 1.1.1.60), encoded by k141_200_23. Rhea 18845, 18846; KEGG R01745; MetaNetX MNXR100682.
- D-Glucarate -> 5 Dehydro 4 deoxy D glucarate + H2O in the cytosol. Glucarate dehydratase (EC 4.2.1.40), encoded by k141_236_11. Rhea 14573, 14574; KEGG R02752; MetaNetX MNXR100220.
- 2 Glyoxylate + H+ -> 2 Hydroxy 3 oxopropanoate + CO2 in the cytosol. Glyoxalate carboligase (EC 4.1.1.47), encoded by k141_50_34. Rhea 10136, 10137; KEGG R00013; MetaNetX MNXR100303.
- 2-Inosose + ATP -> ADP + Dihydroxyacetone phosphate + 2 H+ + Malonate semialdehyde in the cytosol. Inositol catabolic reactions  lumped, encoded by k141_200_9 and k141_45_87. MetaNetX MNXR100843.
- Beta D glucose 6 phosphate <-> Beta D Glucose 1 phosphate in the cytosol. B phosphoglucomutase (EC 5.4.2.6), encoded by k141_232_34 or k141_33_47. Rhea 20113, 20114; KEGG R02728; MetaNetX MNXR102549.
- H2O + Salicin 6-phosphate -> 2 Hydroxymethyl phenol + D-Glucose 6-phosphate in the cytosol. Salicin 6 phosphate glucohydrolase (EC 3.2.1.86), encoded by k141_108_63 or k141_133_38 or (k141_108_63 and k141_133_38). MetaNetX MNXR95104.
- H+ + L-tartrate -> CO2 + (R)-Glycerate in the cytosol. Tartrate decarboxylase (EC 4.1.1.73), encoded by k141_63_163. Rhea 13317, 13318; KEGG R01751; MetaNetX MNXR104719.

Genes: k141_211_13, k141_133_38, k141_215_8, k141_200_20, k141_236_11, k141_50_34, k141_200_23, k141_200_9, k141_45_87, k141_232_34, k141_33_47, k141_108_63, k141_63_163